reconC (gabrielatof/MCF7-Fn-MetabolicModel), a genome-scale metabolic model of Homo sapiens: subsystems with one or two reactions

Heme degradation
- 3 dioxygen + 5 H+ + 3 NADPH(4-) + ferroheme b => 3 H2O + 3 NADP(3-) + biliverdin(2-) + carbon monoxide + iron(2+) in the cytoplasm. Heme oxygenase 1 (EC 1.14.99.3), encoded by HMOX1 or HMOX2. PMID 16356137. TDV (4/28/2004) There are conflicting data on how many moles of NADPH consumed per mole of Biliverdine (Tenhunen 1969, Ryter, 2000). Heme oxygenase is a well known enzyme
- H+ + NADPH(4-) + biliverdin(2-) => NADP(3-) + bilirubin(2-) in the cytoplasm. Nad(p)h biliverdin reductase (EC 1.3.1.24), encoded by BLVRA or BLVRB. PMID 12456881, 7656592, 8117274.

ROS detoxification
- 2 hydrogen peroxide => dioxygen + 2 H2O in the mitochondrion. catalase (EC 1.11.1.6), encoded by CAT. PMID 1657986, 3755525.

Vitamin C metabolism
- NADPH(4-) + dehydroascorbide(1-) + H+ => NADP(3-) + L-ascorbate in the cytoplasm. dehydroascorbate reductase (EC 1.6.5.4), encoded by GLRX2 or GLRX or GSTO1. PMID 11297543.
- dehydroascorbide(1-) + 2 glutathionate(1-) => L-ascorbate + glutathione disulfide(2-) in the cytoplasm. Glutathione dehydrogenase (dehydroascorbate reductase) (EC 1.8.5.1), encoded by GLRX or GLRX2 or GLRX2. PMID 15970797, 16399380. NCD. activity catalyzed by GSTO2-2

Cytochrome metabolism
- dioxygen + H+ + NADPH(4-) + palmitate => H2O + NADP(3-) + 16-hydroxypalmitate in the cytoplasm. Fatty acid omega-hydroxylase (EC 1.14.13.), encoded by CYP4A11. PMID 11996015, 7679927, 8274222. fatty acid omega hydroxylation NJ

Fructose and mannose metabolism
- keto-D-fructose 1-phosphate <=> glycerone phosphate(2-) + D-glyceraldehyde in the cytoplasm. D-Fructose 1-phosphate D-glyceraldehyde-3-phosphate-lyase (EC 4.1.2.13), encoded by ALDOA or ALDOB or ALDOC.
- ATP(4-) + D-glyceraldehyde => ADP(3-) + H+ + glyceraldehyde 3-phosphate(2-) in the cytoplasm. triokinase (EC 2.7.1.28), no gene assigned.

C5-branched dibasic acid metabolism
- coenzyme A(4-) + ATP(4-) + mesaconate(2-) <=> ADP(3-) + phosphate + mesaconyl-CoA in the mitochondrion. mesaconate--CoA ligase (ADP-forming), mitochondrial (EC 6.2.1.5), no gene assigned. PMID 13783048.
- coenzyme A(4-) + GTP(4-) + mesaconate(2-) <=> phosphate + GDP(3-) + mesaconyl-CoA in the mitochondrion. mesaconate--CoA ligase (GDP-forming) (EC 6.2.1.4), no gene assigned. PMID 13783048.

beta-Alanine metabolism
- H2O + acryloyl-CoA(4-) => 3-hydroxypropanoyl-CoA(4-) in the mitochondrion. Propenoyl-CoA hydrolase (m) (EC 4.2.1.17), encoded by ECHS1 or EHHADH or (HADHA and HADHB) or AUH. PMID 8824301. SAB made up name because name in KEGG seemed wrong. in vitro assay

Vitamin D metabolism
- cholesta-5,7-dien-3beta-ol <=> Previtamin D3 in the cytoplasm. Previtamin D3 formation, no gene assigned. PMID 6281884. This reaction takes place in skin and needs UV 290-305. based on Vitamins, G.F.M. Ball,2004, Blackwell publishing, 1st ed (book) pg.194 IT
- Previtamin D3 <=> calciol in the cytoplasm. Vitamin D3 formation, no gene assigned. PMID 8392061. This reaction takes place in skin and needs body temperature based on Vitamins, G.F.M. Ball,2004, Blackwell publishing, 1st ed (book) pg.194 IT

Thiamine metabolism
- H2O + thiamine(1+) monophosphate(2-) => phosphate + thiamine(1+) in the cytoplasm. thiamin phosphatase (EC 3.1.3.2), no gene assigned. PMID 11997266, 8522961. EC 3.1.3.- NCD

Alanine and aspartate metabolism
- H2O + L-asparagine => ammonium + L-aspartate(1-) in the cytoplasm. L-Asparagine amidohydrolase Alanine and aspartate metabolism / Cyanoamino acid metabolism / Nitrogen metabolism EC:3.5.1.1 EC:3.5.1.38, encoded by ASPG. PMID 4311065, 4894450.

Vitamin B6 metabolism
- dioxygen + pyridoxine => hydrogen peroxide + pyridoxal in the cytoplasm. Pyridoxine:oxygen oxidoreductase (deaminating) Vitamin B6 metabolism EC:1.1.3.12, encoded by PNPO. PMID 6088736, 9601034.

CoA synthesis
- H2O + 3-hydroxypropanoyl-CoA(4-) => H+ + coenzyme A(4-) + 3-hydroxypropionate in the mitochondrion. 3-hydroxyisobutyryl-CoA hydrolase beta-Alanine metabolism / Propanoate metabolism EC:3.1.2.4, encoded by HIBCH. PMID 10989434, 8188708, 8824301.

Vitamin B2 metabolism
- H+ + NADH(2-) + FAD <=> NAD(1-) + FADH2(2-) in the cytoplasm. RE3347 (EC 1.5.1.29), no gene assigned. PMID 10620517.

Arachidonic acid metabolism
- glutathionate(1-) + (5Z,9E,14Z)-(8xi,11R,12S)-11,12-epoxy-8-hydroxyicosa-5,9,14-trienoate <=> hepoxilin A3-C in the mitochondrion. RE3521 (EC 2.5.1.18), encoded by GSTK1 or GSTZ1 or MGST1. PMID 9755286.
- glutathionate(1-) + (5Z,9E,14Z)-(8xi,11R,12S)-11,12-epoxy-8-hydroxyicosa-5,9,14-trienoate <=> hepoxilin A3-C in the endoplasmic reticulum. RE3521 (EC 2.5.1.18), encoded by MGST1 or MGST2 or MGST3. PMID 9755286.